# Biosynthesis of nucleotide sugars - Rothia terrae
KEGG pathway rter01250
Organism: Rothia terrae (Prokaryotes > Bacteria > Actinomycetota > Rothia)
Genes are placed on KEGG's reference pathway by orthology. The organism may not use every step.
Class: Pathway map

UDP-MurNAc biosynthesis, Fru-6P => UDP-MurNAc (module M00995, complete in this genome):
1. D-Fructose 6-phosphate => D-Glucosamine 6-phosphate. L-Glutamine + D-Fructose 6-phosphate <=> L-Glutamate + D-Glucosamine 6-phosphate (R00768, EC 2.6.1.16). Catalysed by glutamine---fructose-6-phosphate transaminase (isomerizing): glmS (IDM49_03460).
2. D-Glucosamine 6-phosphate => alpha-D-Glucosamine 1-phosphate. alpha-D-Glucosamine 1-phosphate <=> D-Glucosamine 6-phosphate (R02060, EC 5.4.2.10). Catalysed by phosphoglucosamine mutase: IDM49_03435.
3. alpha-D-Glucosamine 1-phosphate => N-Acetyl-alpha-D-glucosamine 1-phosphate. Acetyl-CoA + alpha-D-Glucosamine 1-phosphate <=> CoA + N-Acetyl-alpha-D-glucosamine 1-phosphate (R05332, EC 2.3.1.157). Catalysed by bifunctional UDP-N-acetylglucosamine pyrophosphorylase / glucosamine-1-phosphate N-acetyltransferase: glmU (IDM49_08905).
4. N-Acetyl-alpha-D-glucosamine 1-phosphate => UDP-N-acetyl-alpha-D-glucosamine. UTP + N-Acetyl-alpha-D-glucosamine 1-phosphate <=> Diphosphate + UDP-N-acetyl-alpha-D-glucosamine (R00416, EC 2.7.7.23). Catalysed by bifunctional UDP-N-acetylglucosamine pyrophosphorylase / glucosamine-1-phosphate N-acetyltransferase: glmU.
5. UDP-N-acetyl-alpha-D-glucosamine => UDP-N-acetyl-3-(1-carboxyvinyl)-D-glucosamine. Phosphoenolpyruvate + UDP-N-acetyl-alpha-D-glucosamine <=> UDP-N-acetyl-3-(1-carboxyvinyl)-D-glucosamine + Orthophosphate (R00660, EC 2.5.1.7). Catalysed by UDP-N-acetylglucosamine 1-carboxyvinyltransferase: murA (IDM49_04955).
6. UDP-N-acetyl-3-(1-carboxyvinyl)-D-glucosamine => UDP-N-acetylmuramate. UDP-N-acetylmuramate + NAD+ <=> UDP-N-acetyl-3-(1-carboxyvinyl)-D-glucosamine + NADH + H+ (R03191, EC 1.3.1.98). Catalysed by UDP-N-acetylmuramate dehydrogenase: IDM49_02930. Alternatively: UDP-N-acetylmuramate + NADP+ <=> UDP-N-acetyl-3-(1-carboxyvinyl)-D-glucosamine + NADPH + H+ (R03192, EC 1.3.1.98). Catalysed by UDP-N-acetylmuramate dehydrogenase: IDM49_02930.

dTDP-L-Rha biosynthesis, Glc-1P => dTDP-L-Rha (module M00793, complete in this genome):
1. D-Glucose 1-phosphate => dTDP-glucose. dTTP + D-Glucose 1-phosphate <=> Diphosphate + dTDP-glucose (R02328, EC 2.7.7.24). Catalysed by glucose-1-phosphate thymidylyltransferase: rfbA (IDM49_08815).
2. dTDP-glucose => dTDP-4-oxo-6-deoxy-D-glucose. dTDP-glucose <=> dTDP-4-oxo-6-deoxy-D-glucose + H2O (R06513, EC 4.2.1.46). Catalysed by dTDP-glucose 4,6-dehydratase: rfbB (IDM49_08810).
3. dTDP-4-oxo-6-deoxy-D-glucose <=> dTDP-4-dehydro-beta-L-rhamnose (R06514, EC 5.1.3.13). Catalysed by dTDP-4-dehydrorhamnose 3,5-epimerase/reductase: rfbD (IDM49_08805).
4. dTDP-4-dehydro-beta-L-rhamnose => dTDP-L-rhamnose. dTDP-L-rhamnose + NADP+ <=> dTDP-4-dehydro-beta-L-rhamnose + NADPH + H+ (R02777, EC 1.1.1.133). Catalysed by dTDP-4-dehydrorhamnose 3,5-epimerase/reductase: rfbD.

UDP-Glc biosynthesis, Glc => UDP-Glc (module M00549, complete in this genome):
1. alpha-D-Glucose => alpha-D-Glucose 6-phosphate. Polyphosphate + alpha-D-Glucose <=> Polyphosphate + alpha-D-Glucose 6-phosphate (R02189, EC 2.7.1.63). Catalysed by polyphosphate glucokinase: IDM49_07450.
2. alpha-D-Glucose 6-phosphate => D-Glucose 1-phosphate. D-Glucose 1-phosphate <=> alpha-D-Glucose 6-phosphate (R00959, EC 5.4.2.2). Catalysed by phosphoglucomutase: IDM49_01260.
3. D-Glucose 1-phosphate => UDP-glucose. UTP + D-Glucose 1-phosphate <=> Diphosphate + UDP-glucose (R00289, EC 2.7.7.9). Catalysed by UTP--glucose-1-phosphate uridylyltransferase: galU (IDM49_03620).

GDP-Man biosynthesis, Fru-6P => GDP-Man (module M01000, complete in this genome):
1. D-Fructose 6-phosphate <=> D-Mannose 6-phosphate. D-Mannose 6-phosphate <=> D-Fructose 6-phosphate (R00772, EC 5.3.1.8). Catalysed by mannose-6-phosphate isomerase: manA (IDM49_09855).
2. D-Mannose 6-phosphate <=> D-Mannose 1-phosphate (R01818, EC 5.4.2.8). Catalysed by phosphomannomutase: deoC (IDM49_08710), IDM49_09860.
3. D-Mannose 1-phosphate => GDP-mannose. GTP + D-Mannose 1-phosphate <=> Diphosphate + GDP-mannose (R00885, EC 2.7.7.13). Catalysed by mannose-1-phosphate guanylyltransferase: IDM49_09200.

UDP-Gal biosynthesis, Gal => UDP-Gal (module M00554, complete in this genome):
1. alpha-D-Galactose => alpha-D-Galactose 1-phosphate. ATP + alpha-D-Galactose <=> ADP + alpha-D-Galactose 1-phosphate (R01092, EC 2.7.1.6). Catalysed by galactokinase: IDM49_00290, galK (IDM49_00780).
2. alpha-D-Galactose 1-phosphate => UDP-alpha-D-galactose. UDP-glucose + alpha-D-Galactose 1-phosphate <=> D-Glucose 1-phosphate + UDP-alpha-D-galactose (R00955, EC 2.7.7.12). Catalysed by UDPglucose--hexose-1-phosphate uridylyltransferase: galT (IDM49_00775), IDM49_11105.

UDP-Galf biosynthesis, UDP-Glc => UDP-Galf (module M01004, complete in this genome):
1. UDP-glucose <=> UDP-alpha-D-galactose (R00291, EC 5.1.3.2). Catalysed by UDP-glucose 4-epimerase: galE (IDM49_03980).
2. UDP-alpha-D-galactose <=> UDP-alpha-D-galactofuranose (R00505, EC 5.4.99.9). Catalysed by UDP-galactopyranose mutase: glf (IDM49_04345).

Further reactions:
- N,N'-Diacetyllegionaminate => CMP-N,N'-diacetyllegionaminate. CTP + N,N'-Diacetyllegionaminate <=> CMP-N,N'-diacetyllegionaminate + Diphosphate (R10182, EC 2.7.7.82). Catalysed by CMP-N,N'-diacetyllegionaminic acid synthase: IDM49_08865.
- dTDP-6-deoxy-beta-L-talose <=> dTDP-L-rhamnose (R10279, EC 5.1.3.25). Catalysed by dTDP-L-rhamnose 4-epimerase: IDM49_08880.
- alpha-D-Glucose 6-phosphate <=> D-Fructose 6-phosphate (R13199, EC 5.3.1.9). Catalysed by glucose-6-phosphate isomerase: pgi (IDM49_03940).
- UDP-L-arabinose <=> UDP-L-arabinofuranose (R09009, EC 5.4.99.9). Catalysed by UDP-galactopyranose mutase: glf.
- D-Fructose => D-Fructose 6-phosphate. ATP + D-Fructose <=> ADP + D-Fructose 6-phosphate (R00760, EC 2.7.1.4). Catalysed by fructokinase: IDM49_01060.

Modules complete in this genome:
- UDP-Glc biosynthesis, Glc => UDP-Glc (M00549)
- UDP-Gal biosynthesis, Gal => UDP-Gal (M00554)
- dTDP-L-Rha biosynthesis, Glc-1P => dTDP-L-Rha (M00793)
- UDP-GlcNAc biosynthesis, prokaryotes, Fru-6P => UDP-GlcNAc (M00909)
- UDP-MurNAc biosynthesis, Fru-6P => UDP-MurNAc (M00995)
- UDP-Galf biosynthesis, UDP-Glc => UDP-Galf (M01004)
- GDP-Man biosynthesis, Fru-6P => GDP-Man (M01000)
